One subsystem of SRR9220558.asm1 (Gibbons-Lab/2021_microbiome_course_data), a genome-scale metabolic model of an organism or community that the file does not name: 4 reactions and 3 genes.
The model file names no subsystems; reactions are grouped by the subsystem or pathway that their identifiers have in BiGG, VMH, KEGG or MetaCyc, so a group may be only a fragment of its pathway.

1. Dihydropyrimidinase (5,6-dihydrouracil), EC 3.5.2.2
   5,6-dihydrouracil + H2O => N-Carbamoyl-beta-alanine + H+  (cytosol)
   Genes: k141_145_112
   Rhea 16121, 16122; KEGG R02269; MetaNetX MNXR97432

2. Dihydropyrimidinase (dihydrothymine), EC 3.5.2.2
   5,6-Dihydrothymine + H2O => 3-Ureidoisobutyrate + H+  (cytosol)
   Genes: k141_145_112
   Rhea 37335, 37336; MetaNetX MNXR97433

3. Dihydrouracil dehydrogenase (NADP), EC 1.3.1.2
   5,6-dihydrouracil + NADP+ <=> H+ + NADPH + Uracil  (cytosol)
   Genes: k141_95_104 or (k141_150_196 and k141_95_104)
   Rhea 18093, 18094; KEGG R00978; MetaNetX MNXR97814

4. Dihydrothymin dehydrogenase (NADP), EC 1.3.1.2
   5,6-Dihydrothymine + NADP+ <=> H+ + NADPH + Thymine  (cytosol)
   Genes: k141_95_104 or (k141_150_196 and k141_95_104)
   MetaNetX MNXR97815

Genes: k141_145_112, k141_95_104, k141_150_196

Subsystem: Pyrimidine catabolism